One subsystem of PST_pao1_temp_biomass_v3 (gregmedlock/psy_recon), a genome-scale metabolic model of an organism or community that the file does not name: 14 reactions and 12 genes.
The model file names no subsystems; reactions are grouped by the subsystem or pathway that their identifiers have in BiGG, VMH, KEGG or MetaCyc, so a group may be only a fragment of its pathway.

1. 5-aminolevulinate hydro-lyase (adding 5-aminolevulinate and cyclizing; porphobilinogen-forming), EC 4.2.1.24
   2 5-Aminolevulinate -> 2 H2O + H+ + Porphobilinogen  (cytosol)
   Genes: PSPTO_5251

2. porphobilinogen:(4-[2-carboxyethyl]-3-[carboxymethyl]pyrrol-2-yl)methyltransferase (hydrolysing), EC 2.5.1.61, 4.3.1.8
   H2O + 4 Porphobilinogen -> 4 NH3 + Hydroxymethylbilane  (cytosol)
   Genes: PSPTO_0128

3. Hydroxymethylbilane hydro-lyase(cyclizing), EC 4.2.1.75
   Hydroxymethylbilane <-> H2O + UroporphyrinogenIII  (cytosol)
   Genes: PSPTO_0129

4. Uroporphyrinogen-III carboxy-lyase, EC 4.1.1.37
   4 H+ + UroporphyrinogenIII <-> 4 CO2 + CoproporphyrinogenIII  (cytosol)
   Genes: PSPTO_5118

5. Coproporphyrinogen:oxygen oxidoreductase(decarboxylating), EC 1.3.3.3
   O2 + 2 H+ + CoproporphyrinogenIII <-> 2 H2O + 2 CO2 + ProtoporphyrinogenIX  (cytosol)
   Genes: PSPTO_0170

6. coproporphyrinogen-III:S-adenosyl-L-methionine oxidoreductase(decarboxylating), EC 1.3.98.3, 1.3.99.22
   2 S-Adenosyl-L-methionine + CoproporphyrinogenIII <-> 2 CO2 + 2 L-Methionine + ProtoporphyrinogenIX + 2 5'-Deoxyadenosine  (cytosol)
   Genes: PSPTO_1993

7. S-Adenosyl-L-methionine:uroporphyrin-III C-methyltransferase, EC 4.99.1.4
   2 H+ + Siroheme <-> Sirohydrochlorin + Fe2+  (cytosol)
   Genes: PSPTO_3344

8. S-Adenosyl-L-methionine:uroporphyrin-III C-methyltransferase, EC 1.3.1.76
   NAD + Precorrin 2 <-> NADH + 2 H+ + Sirohydrochlorin  (cytosol)
   Genes: PSPTO_3344

9. Fe(II):oxygen oxidoreductase, EC 1.16.3.1
   O2 + 4 H+ + 4 Fe2+ <-> 2 H2O + 4 fe3  (cytosol)
   Genes: PSPTO_1428

10. protoheme ferro-lyase (protoporphyrin-forming), EC 4.99.1.1
   Protoporphyrin + Fe2+ <-> Heme + 2 H+  (cytosol)
   Genes: PSPTO_1128

11. protoheme IX farnesyltransferase, EC 2.5.1.-
   H2O + Heme + Farnesyldiphosphate <-> PPi + H+ + hemeO  (cytosol)
   Genes: PSPTO_1329

12. Uroporphyrinogen I carboxy-lyase, EC 4.1.1.37
   4 H+ + UroporphyrinogenI <-> 4 CO2 + CoproporphyrinogenI  (cytosol)
   Genes: PSPTO_5118

13. adenosylcobyric acid synthase (glutamine-hydrolysing), EC 6.3.5.10
   4 H2O + 4 ATP + 4 L-Glutamine + Adenosyl cobyrinate diamide <-> 4 ADP + 4 Phosphate + 4 L-Glutamate + 4 H+ + Adenosylcobyric acid  (cytosol)
   Genes: PSPTO_1713

14. L-glutamate-semialdehyde: NADP+ oxidoreductase(L-glutamyl-tRNA(Glu)-forming), EC 1.2.1.70
   NADPH + H+ + L-Glutamyl-tRNA-Glu <-> NADP + L-Glutamate1-semialdehyde + tRNA-Glu  (cytosol)
   Genes: PSPTO_1108

Genes: PSPTO_5251, PSPTO_1428, PSPTO_0128, PSPTO_1128, PSPTO_3344, PSPTO_0129, PSPTO_5118, PSPTO_0170, PSPTO_1713, PSPTO_1993, PSPTO_1108, PSPTO_1329

Subsystem: Porphyrin and chlorophyll metabolism